AGORA2 Streptococcus mutans SF14: Vitamin B2 metabolism
Organism: Streptococcus mutans SF14
6 reactions and 11 genes.

- 4 Fe2+ + 4 H+ + O2 → 4 Fe3+ + 2 H2O in the cytosol. Ferroxidase (EC 1.16.3.1), encoded by SMU81_RS02275.
- ATP + GTP → AMP + Guanosine 3-diphosphate 5-triphosphate + H+ in the cytosol. GTP diphosphokinase (EC 2.7.6.5), encoded by SMU81_RS06775 or (SMU81_RS07650 or WP_002265054.1 or SMU81_RS06185 or WP_002268771.1 or yjbM).
- H2O + NMN → phosphate + N-Ribosylnicotinamide in the cytosol. 5-Nucleotidase (dTMP) (EC 3.1.3.35, 3.1.3.5, 3.1.3.89), encoded by SMU81_RS08530.
- ATP + Riboflavin → ADP + FMN + H+ in the cytosol. Riboflavin Kinase (EC 2.7.1.26), encoded by SMU81_RS08090 and SMU81_RS08090.
- ATP + FMN + H+ → FAD + Diphosphate in the cytosol. FMN Adenylyltransferase (EC 2.7.7.2), encoded by SMU81_RS08090 and SMU81_RS08090.
- FMN + H+ + NADH → Reduced FMN + NAD+ in the cytosol. FMN reductase (EC 1.5.1.29), encoded by I6L88_RS03970 or I6L88_RS03975.

Genes: SMU81_RS02275, SMU81_RS08090, I6L88_RS03970, I6L88_RS03975, SMU81_RS06775, SMU81_RS07650, WP_002265054.1, SMU81_RS06185, WP_002268771.1, yjbM, SMU81_RS08530